C_acetobutylicum (DriesClose/Validation-PaRMMoSaHN): L-lactaldehyde degradation (anaerobic)
Organism: an organism or community that the file does not name
4 reactions and 3 genes.

reaction | equation | compartment | EC | gene rule | PMID
rxn01305_c0: 1,2-Ethanediol:NAD+ oxidoreductase | NAD + 1,2-Ethanediol <=> H+ + NADH + Glycolaldehyde | cytosol | 1.1.1.77 | BCPNCO_19285 or BCPNCO_19415 or BCPNCO_19935 | -
rxn01615_c0: Propane-1,2-diol:NAD+ oxidoreductase | NAD + 1,2-Propanediol <=> H+ + NADH + L-Lactaldehyde | cytosol | 1.1.1.77 | BCPNCO_19285 or BCPNCO_19415 or BCPNCO_19935 | -
rxn15317_c0: (S)-Propane-1,2-diol:NAD+ oxidoreductase | NAD + (2S)-propane-1,2-diol <=> H+ + NADH + L-Lactaldehyde | cytosol | 1.1.1.77 | BCPNCO_19285 or BCPNCO_19415 or BCPNCO_19935 | -
rxn02209_c0: (R)-Propane-1,2-diol:NAD+ oxidoreductase | NAD + (R)-1,2-Propanediol <=> H+ + NADH + D-Lactaldehyde | cytosol | 1.1.1.77 | BCPNCO_19285 or BCPNCO_19415 or BCPNCO_19935 | -